KBase model GCF_000550785.1: Tyrosine metabolism
Organism: Corynebacterium casei LMG S-19264
4 reactions and 4 genes.
The model file names no subsystems; reactions are grouped by the subsystem or pathway that their identifiers have in BiGG, VMH, KEGG or MetaCyc, so a group may be only a fragment of its pathway.

1. rxn01203 (rxn01203_c0), EC 4.1.2.-
   2,4-Dihydroxyhept-2-enedioate -> Pyruvate + 4-Oxobutanoate  (cytosol)
   Genes: CCASEI_RS13845

2. 5-carboxymethyl-2-hydroxymuconic-semialdehyde:NAD+ oxidoreductase (rxn03055_c0), EC 1.1.1.312, 1.2.1.45, 1.2.1.60
   H2O + NAD + 5-Carboxymethyl-2-hydroxymuconic semialdehyde -> NADH + 2 H+ + 5-Carboxymethyl-2-hydroxymuconate  (cytosol)
   Genes: hpaE

3. 5-Carboxymethyl-2-hydroxymuconate delta2,delta4-2-oxo,delta3-isomerase (rxn03040_c0), EC 5.3.3.10
   5-Carboxymethyl-2-hydroxymuconate <-> 5-Carboxy-2-oxohept-3-enedioate  (cytosol)
   Genes: CCASEI_RS13870

4. rxn02883 (rxn02883_c0), EC 4.2.1.-
   2,4-Dihydroxyhept-2-enedioate -> H2O + 2-Oxohept-3-enedioate  (cytosol)
   Genes: hpaH